Biosynthesis of ansamycins in Burkholderia cenocepacia (strain AU 1054)
Subsystem of Path2Models BMID000000141218, a genome-scale metabolic model of Burkholderia cenocepacia (strain AU 1054). It holds 1 reaction and 5 genes.
The model assigns no subsystems; reactions are grouped by the KEGG pathway of their KEGG reaction, so a group may be only a fragment of its pathway. Arrows are two-way because the pipeline did not curate directions.

reaction | equation | compartment | EC | gene rule | PMID
sedoheptulose-7-phosphate:D-glyceraldehyde-3-phosphate glycolaldehydetransferase | sedoheptulose 7-phosphate(2-) + 1-deoxy-1-imino-D-erythrose 4-phosphate <=> 3-amino-3-deoxy-D-fructose 6-phosphate + D-ribose 5-phosphate | intracellular | 2.2.1.-, 2.2.1.1 | Bcen_0155 or Bcen_5284 or Bcen_6387 or Bcen_6422 or Bcen_6423 | -

Genes: Bcen_0155, Bcen_5284, Bcen_6387, Bcen_6422, Bcen_6423